KBase model GCF_001700965.1: Lysine degradation
Organism: Stenotrophomonas nitritireducens
4 reactions and 6 genes.
The model file names no subsystems; reactions are grouped by the subsystem or pathway that their identifiers have in BiGG, VMH, KEGG or MetaCyc, so a group may be only a fragment of its pathway.

- L-Lysine + H+ -> CO2 + Cadaverine in the cytosol. L-lysine carboxy-lyase (cadaverine-forming) (EC 4.1.1.18), encoded by BCV67_RS15920. KEGG R00462.
- 2-Oxo-6-aminocaproate -> H2O + H+ + delta1-Piperideine-2-carboxylate in the cytosol. 6-Amino-2-oxohexanoate cyclation, no gene assigned. KEGG R04175.
- L-Lysine <-> L-beta-Lysine in the cytosol. L-Lysine 2,3-aminomutase (EC 5.4.3.2), encoded by BCV67_RS02390. KEGG R00461.
- NADH + H+ + Crotonyl-CoA -> NAD + Butyryl-CoA in the cytosol. Butanoyl-CoA:(acceptor) 2,3-oxidoreductase (EC 1.3.1.44, 1.3.8.1), encoded by BCV67_RS04375 and BCV67_RS07395 and BCV67_RS01385 and BCV67_RS16460. KEGG R01171.